Path2Models BMID000000140747: Valine, leucine and isoleucine degradation
Organism: Geobacter lovleyi (strain ATCC BAA-1151 / DSM 17278 / SZ)
16 reactions and 24 genes.
The model assigns no subsystems; reactions are grouped by the KEGG pathway of their KEGG reaction, so a group may be only a fragment of its pathway. Arrows are two-way because the pipeline did not curate directions.

1. (R)-Methylmalonyl-CoA CoA-carbonylmutase (MNXR3604_i), EC 5.4.99.2
   succinyl-CoA(5-) <=> (R)-methylmalonyl-CoA(5-)  (intracellular)
   Genes: Glov_3260

2. Methylmalonyl-CoA epimerase (MNXR3601_i), EC 5.1.99.1
   (R)-methylmalonyl-CoA(5-) <=> (S)-methylmalonyl-CoA(5-)  (intracellular)
   Genes: Glov_3258

3. Propanoyl-CoA:carbon-dioxide ligase (ADP-forming) (MNXR4384_i), EC 6.4.1.3
   H(+) + (S)-methylmalonyl-CoA(5-) + ADP + phosphate <=> ATP + bicarbonate + propionyl-CoA(4-)  (intracellular)
   Genes: Glov_1817

4. L-Isoleucine:oxygen oxidoreductase (deaminating) (MNXR5949_i), EC 1.4.3.2
   H2O + L-isoleucine zwitterion + dioxygen <=> NH4(+) + hydrogen peroxide + (S)-3-methyl-2-oxovalerate  (intracellular)
   Genes: Glov_2638

5. L-Isoleucine:2-oxoglutarate aminotransferase (MNXR31743_i), EC 2.6.1.42, 2.6.1.67
   2-oxoglutarate + L-isoleucine zwitterion <=> (S)-3-methyl-2-oxovalerate + L-glutamate  (intracellular)
   Genes: Glov_2638 or MetaCyc_GH32_2677_MONOMER

6. R07603 (MNXR60447_i), EC 1.2.4.4
   2 H(+) + (S)-3-methyl-2-oxovalerate + Thiamine diphosphate <=> CO(2) + 2-Methyl-1-hydroxybutyl-TPP  (intracellular)
   Genes: Glov_1611

7. R07604 (MNXR60448_i), EC 1.2.4.4
   H(+) + [Dihydrolipoyllysine-residue (2-methylpropanoyl)transferase] S-(2-methylbutanoyl)dihydrolipoyllysine + Thiamine diphosphate <=> 2-Methyl-1-hydroxybutyl-TPP + Enzyme N6-(lipoyl)lysine  (intracellular)
   Genes: Glov_1611

8. enzyme N6-(dihydrolipoyl)lysine:NAD+ oxidoreductase (MNXR60456_i), EC 1.8.1.4
   H(+) + NADH(2-) + Enzyme N6-(lipoyl)lysine <=> dihydrolipoylprotein + NAD(+)  (intracellular)
   Genes: Glov_1611 or Glov_1075 or Glov_1076 or Glov_1610 or Glov_1626 or Glov_1627 or Glov_1628 or Glov_1629 or Glov_1635 or Glov_2307 or Glov_2308 or Glov_2309 or Glov_2310 or Glov_3719 or Glov_3720

9. (S)-2-methylbutanoyl-CoA:enzyme N6-(dihydrolipoyl)lysine S-(2-methylbutanoyl)transferase (MNXR59455_i), EC 2.3.1.168
   dihydrolipoylprotein + 2-methylbutanoyl-CoA <=> CoA + [Dihydrolipoyllysine-residue (2-methylpropanoyl)transferase] S-(2-methylbutanoyl)dihydrolipoyllysine  (intracellular)
   Genes: Glov_1611

10. 3-Hydroxy-2-methylpropanoate:NAD+ oxidoreductase (MNXR2960_i), EC 1.1.1.31, 1.1.1.35
   3-hydroxy-2-isobutyrate + NAD(+) <=> H(+) + NADH(2-) + (S)-methylmalonate semialdehyde  (intracellular)
   Genes: Glov_1328 or MetaCyc_GH32_1341_MONOMER

11. L-3-amino-isobutanoate:2-oxoglutarate aminotransferase (MNXR30457_i), EC 2.6.1.22
   2-oxoglutarate + (S)-3-aminoisobutyric acid zwitterion <=> L-glutamate + (S)-methylmalonate semialdehyde  (intracellular)
   Genes: MetaCyc_GH32_3200_MONOMER

12. L-Valine:2-oxoglutarate aminotransferase (MNXR32586_i), EC 2.6.1.42, 2.6.1.6
   3-methyl-2-oxobutanoate + L-glutamate <=> L-valine zwitterion + 2-oxoglutarate  (intracellular)
   Genes: Glov_2638 or MetaCyc_GH32_2677_MONOMER

13. L-Leucine:2-oxoglutarate aminotransferase (MNXR31792_i), EC 2.6.1.42, 2.6.1.6, 2.6.1.67
   4-methyl-2-oxopentanoate + L-glutamate <=> L-leucine zwitterion + 2-oxoglutarate  (intracellular)
   Genes: Glov_2638 or MetaCyc_GH32_2677_MONOMER

14. L-leucine:NAD+ oxidoreductase (deaminating) (MNXR5732_i), EC 1.4.1.9
   H(+) + NADH(2-) + NH4(+) + 4-methyl-2-oxopentanoate <=> L-leucine zwitterion + H2O + NAD(+)  (intracellular)
   Genes: Glov_2638

15. L-Valine:NAD+ oxidoreductase(deaminating) (MNXR14818_i), EC 1.4.1.23, 1.4.1.9
   H(+) + NADH(2-) + NH4(+) + 3-methyl-2-oxobutanoate <=> L-valine zwitterion + H2O + NAD(+)  (intracellular)
   Genes: Glov_2638

16. 3-methyl-2-oxobutanoate:ferredoxin oxidoreductase (decarboxylating;CoA-2-methylpropanoylating) (MNXR57134_i), EC 1.2.7.7
   H(+) + CO(2) + reduced ferredoxin + isobutyryl-CoA <=> CoA + oxidized ferredoxin + 3-methyl-2-oxobutanoate  (intracellular)
   Genes: MetaCyc_GH32_2347_MONOMER